One subsystem of bin_018 (David-Lee86/min-com-choc), a genome-scale metabolic model of an organism or community that the file does not name: 5 reactions and 16 genes.

1. D-Glucono-1,5-lactone lactonohydrolase
   D-glucono-1,5-lactone + H2O -> H+ + D-gluconate  (cytosol)
   Genes: (bin_018_contig10_1066_1320_+) or (bin_018_contig180_10571_10762_-) or (bin_018_contig180_10206_10574_-) or (bin_018_contig180_9691_10200_-)

2. D-Glucose-1-phosphate phosphohydrolase
   H2O + α-D-glucopyranose 1-phosphate -> phosphate + D-glucopyranose  (cytosol)

3. ATP:D-glucose 6-phosphotransferase
   D-glucopyranose + ATP -> D-glucopyranose 6-phosphate + ADP + H+  (cytosol)
   Genes: bin_018_contig176_11766_12260_-

4. alpha-D-Glucose 1-phosphate 1,6-phosphomutase
   α-D-glucopyranose 1-phosphate <-> D-glucopyranose 6-phosphate  (cytosol)
   Genes: (bin_018_contig12_50022_51029_-) or (bin_018_contig12_51046_51669_-)

5. D-glucose:ubiquinone oxidoreductase
   a ubiquinone [cytosol] + D-glucopyranose [extracellular] -> a ubiquinol [cytosol] + D-glucono-1,5-lactone [extracellular]
   Genes: (bin_018_contig15_4592_5533_-) or (bin_018_contig78_6406_7590_+) or (bin_018_contig78_5838_6011_+) or (bin_018_contig138_2746_4752_-) or (bin_018_contig15_4092_4427_-) or (bin_018_contig15_3124_3633_-) or (bin_018_contig26_30495_30779_+) or (bin_018_contig26_30776_32914_+) or (bin_018_contig78_7565_7792_+)

Subsystem: glucose and glucose-1-phosphate degradation